One subsystem of Recon3D_copy (cdanielmachado/fluxbound), a genome-scale metabolic model of Homo sapiens: 9 reactions and 100 genes (part 82 of 92).
The model file names no subsystems; reactions are grouped by the subsystem or pathway that their identifiers have in BiGG, VMH, KEGG or MetaCyc, so a group may be only a fragment of its pathway.

(continued) ATP5PF and ATP5PO and ATP5MF) or (ATP5PD and ATP5MG and ATP5MGL and DMAC2L and NSF and ATP5F1A and ATP5F1B and ATP5F1C and ATP5F1D and ATP5F1E and ATP5PB and ATP5MC3 and ATP5ME and ATP5PF and ATP5PO and ATP5MF) or (ATP5PD and ATP5MG and ATP5MGL and DMAC2L and NSF and ATP5F1A and ATP5F1B and ATP5F1C and ATP5F1D and ATP5F1E and ATP5PB and ATP5MC3 and ATP5ME and ATP5PF and ATP5PO and ATP5MF) or (ATP5PD and ATP5MG and ATP5MGL and DMAC2L and NSF and ATP5F1A and ATP5F1B and ATP5F1C and ATP5F1D and ATP5F1E and ATP5PB and ATP5MC3 and ATP5ME and ATP5PF and ATP5PO and ATP5MF) or (ATP5PD and ATP5MG and ATP5MGL and DMAC2L and NSF and ATP5F1A and ATP5F1B and ATP5F1C and ATP5F1D and ATP5F1E and ATP5PB and ATP5MC3 and ATP5ME and ATP5PF and ATP5PO and ATP5MF) or (ATP5PD and ATP5MG and ATP5MGL and DMAC2L and NSF and ATP5F1A and ATP5F1B and ATP5F1C and ATP5F1D and ATP5F1E and ATP5PB and ATP5MC3 and ATP5ME and ATP5PF and ATP5PO and ATP5MF) or (ATP5PD and ATP5MG and ATP5MGL and DMAC2L and NSF and ATP5F1A and ATP5F1B and ATP5F1C and ATP5F1D and ATP5F1E and ATP5PB and ATP5MC3 and ATP5ME and ATP5PF and ATP5PO and ATP5MF) or (ATP5PD and ATP5MG and ATP5MGL and DMAC2L and NSF and ATP5F1A and ATP5F1B and ATP5F1C and ATP5F1D and ATP5F1E and ATP5PB and ATP5MC3 and ATP5ME and ATP5PF and ATP5PO and ATP5MF) or (ATP5PD and ATP5MG and ATP5MGL and DMAC2L and NSF and ATP5F1A and ATP5F1B and ATP5F1C and ATP5F1D and ATP5F1E and ATP5PB and ATP5MC3 and ATP5ME and ATP5PF and ATP5PO and ATP5MF) or (ATP5PD and ATP5MG and ATP5MGL and DMAC2L and NSF and ATP5F1A and ATP5F1B and ATP5F1C and ATP5F1D and ATP5F1E and ATP5PB and ATP5MC3 and ATP5ME and ATP5PF and ATP5PO and ATP5MF) or (ATP5PD and ATP5MG and ATP5MGL and DMAC2L and NSF and ATP5F1A and ATP5F1B and ATP5F1C and ATP5F1D and ATP5F1E and ATP5PB and ATP5MC3 and ATP5ME and ATP5PF and ATP5PO and ATP5MF) or (ATP5PD and ATP5MG and ATP5MGL and DMAC2L and NSF and ATP5F1A and ATP5F1B and ATP5F1C and ATP5F1D and ATP5F1E and ATP5PB and ATP5MC3 and ATP5ME and ATP5PF and ATP5PO and ATP5MF) or (ATP5PD and ATP5MG and ATP5MGL and DMAC2L and NSF and ATP5F1A and ATP5F1B and ATP5F1C and ATP5F1D and ATP5F1E and ATP5PB and ATP5MC3 and ATP5ME and ATP5PF and ATP5PO and ATP5MF) or (ATP5PD and ATP5MG and ATP5MGL and DMAC2L and NSF and ATP5F1A and ATP5F1B and ATP5F1C and ATP5F1D and ATP5F1E and ATP5PB and ATP5MC3 and ATP5ME and ATP5PF and ATP5PO and ATP5MF) or (ATP5PD and ATP5MG and ATP5MGL and DMAC2L and NSF and ATP5F1A and ATP5F1B and ATP5F1C and ATP5F1D and ATP5F1E and ATP5PB and ATP5MC3 and ATP5ME and ATP5PF and ATP5PO and ATP5MF) or (ATP5PD and ATP5MG and ATP5MGL and DMAC2L and NSF and ATP5F1A and ATP5F1B and ATP5F1C and ATP5F1D and ATP5F1E and ATP5PB and ATP5MC3 and ATP5ME and ATP5PF and ATP5PO and ATP5MF) or (ATP5PD and ATP5MG and ATP5MGL and DMAC2L and NSF and ATP5F1A and ATP5F1B and ATP5F1C and ATP5F1D and ATP5F1E and ATP5PB and ATP5MC3 and ATP5ME and ATP5PF and ATP5PO and ATP5MF) or (ATP5PD and ATP5MG and ATP5MGL and DMAC2L and NSF and ATP5F1A and ATP5F1B and ATP5F1C and ATP5F1D and ATP5F1E and ATP5PB and ATP5MC3 and ATP5ME and ATP5PF and ATP5PO and ATP5MF) or (ATP5PD and ATP5MG and ATP5MGL and DMAC2L and NSF and ATP5F1A and ATP5F1B and ATP5F1C and ATP5F1D and ATP5F1E and ATP5PB and ATP5MC3 and ATP5ME and ATP5PF and ATP5PO and ATP5MF) or (ATP5PD and ATP5MG and ATP5MGL and DMAC2L and NSF and ATP5F1A and ATP5F1B and ATP5F1C and ATP5F1D and ATP5F1E and ATP5PB and ATP5MC3 and ATP5ME and ATP5PF and ATP5PO and ATP5MF) or (ATP5PD and ATP5MG and ATP5MGL and DMAC2L and NSF and ATP5F1A and ATP5F1B and ATP5F1C and ATP5F1D and ATP5F1E and ATP5PB and ATP5MC3 and ATP5ME and ATP5PF and ATP5PO and ATP5MF) or (ATP5PD and ATP5MG and ATP5MGL and DMAC2L and NSF and ATP5F1A and ATP5F1B and ATP5F1C and ATP5F1D and ATP5F1E and ATP5PB and ATP5MC3 and ATP5ME and ATP5PF and ATP5PO and ATP5MF) or (ATP5PD and ATP5MG and ATP5MGL and DMAC2L and NSF and ATP5F1A and ATP5F1B and ATP5F1C and ATP5F1D and ATP5F1E and ATP5PB and ATP5MC3 and ATP5ME and ATP5PF and ATP5PO and ATP5MF) or (ATP5PD and ATP5MG and ATP5MGL and DMAC2L and NSF and ATP5F1A and ATP5F1B and ATP5F1C and ATP5F1D and ATP5F1E and ATP5PB and ATP5MC1 and ATP5ME and ATP5PF and ATP5PO and ATP5MF) or (ATP5PD and ATP5MG and ATP5MGL and DMAC2L and NSF and ATP5F1A and ATP5F1B and ATP5F1C and ATP5F1D and ATP5F1E and ATP5PB and ATP5MC1 and ATP5ME and ATP5PF and ATP5PO and ATP5MF) or (ATP5PD and ATP5MG and ATP5MGL and DMAC2L and NSF and ATP5F1A and ATP5F1B and ATP5F1C and ATP5F1D and ATP5F1E and ATP5PB and ATP5MC1 and ATP5ME and ATP5PF and ATP5PO and ATP5MF) or (ATP5PD and ATP5MG and ATP5MGL and DMAC2L and NSF and ATP5F1A and ATP5F1B and ATP5F1C and ATP5F1D and ATP5F1E and ATP5PB and ATP5MC1 and ATP5ME and ATP5PF and ATP5PO and ATP5MF) or (ATP5PD and ATP5MG and ATP5MGL and DMAC2L and NSF and ATP5F1A and ATP5F1B and ATP5F1C and ATP5F1D and ATP5F1E and ATP5PB and ATP5MC1 and ATP5ME and ATP5PF and ATP5PO and ATP5MF) or (ATP5PD and ATP5MG and ATP5MGL and DMAC2L and NSF and ATP5F1A and ATP5F1B and ATP5F1C and ATP5F1D and ATP5F1E and ATP5PB and ATP5MC1 and ATP5ME and ATP5PF and ATP5PO and ATP5MF) or (ATP5PD and ATP5MG and ATP5MGL and DMAC2L and NSF and ATP5F1A and ATP5F1B and ATP5F1C and ATP5F1D and ATP5F1E and ATP5PB and ATP5MC1 and ATP5ME and ATP5PF and ATP5PO and ATP5MF) or (ATP5PD and ATP5MG and ATP5MGL and DMAC2L and NSF and ATP5F1A and ATP5F1B and ATP5F1C and ATP5F1D and ATP5F1E and ATP5PB and ATP5MC1 and ATP5ME and ATP5PF and ATP5PO and ATP5MF) or (ATP5PD and ATP5MG and ATP5MGL and DMAC2L and NSF and ATP5F1A and ATP5F1B and ATP5F1C and ATP5F1D and ATP5F1E and ATP5PB and ATP5MC1 and ATP5ME and ATP5PF and ATP5PO and ATP5MF) or (ATP5PD and ATP5MG and ATP5MGL and DMAC2L and NSF and ATP5F1A and ATP5F1B and ATP5F1C and ATP5F1D and ATP5F1E and ATP5PB and ATP5MC1 and ATP5ME and ATP5PF and ATP5PO and ATP5MF) or (ATP5PD and ATP5MG and ATP5MGL and DMAC2L and NSF and ATP5F1A and ATP5F1B and ATP5F1C and ATP5F1D and ATP5F1E and ATP5PB and ATP5MC1 and ATP5ME and ATP5PF and ATP5PO and ATP5MF) or (ATP5PD and ATP5MG and ATP5MGL and DMAC2L and NSF and ATP5F1A and ATP5F1B and ATP5F1C and ATP5F1D and ATP5F1E and ATP5PB and ATP5MC1 and ATP5ME and ATP5PF and ATP5PO and ATP5MF) or (ATP5PD and ATP5MG and ATP5MGL and DMAC2L and NSF and ATP5F1A and ATP5F1B and ATP5F1C and ATP5F1D and ATP5F1E and ATP5PB and ATP5MC1 and ATP5ME and ATP5PF and ATP5PO and ATP5MF) or (ATP5PD and ATP5MG and ATP5MGL and DMAC2L and NSF and ATP5F1A and ATP5F1B and ATP5F1C and ATP5F1D and ATP5F1E and ATP5PB and ATP5MC1 and ATP5ME and ATP5PF and ATP5PO and ATP5MF) or (ATP5PD and ATP5MG and ATP5MGL and DMAC2L and NSF and ATP5F1A and ATP5F1B and ATP5F1C and ATP5F1D and ATP5F1E and ATP5PB and ATP5MC1 and ATP5ME and ATP5PF and ATP5PO and ATP5MF) or (ATP5PD and ATP5MG and ATP5MGL and DMAC2L and NSF and ATP5F1A and ATP5F1B and ATP5F1C and ATP5F1D and ATP5F1E and ATP5PB and ATP5MC1 and ATP5ME and ATP5PF and ATP5PO and ATP5MF) or (ATP5PD and ATP5MG and ATP5MGL and DMAC2L and NSF and ATP5F1A and ATP5F1B and ATP5F1C and ATP5F1D and ATP5F1E and ATP5PB and ATP5MC1 and ATP5ME and ATP5PF and ATP5PO and ATP5MF) or (ATP5PD and ATP5MG and ATP5MGL and DMAC2L and NSF and ATP5F1A and ATP5F1B and ATP5F1C and ATP5F1D and ATP5F1E and ATP5PB and ATP5MC1 and ATP5ME and ATP5PF and ATP5PO and ATP5MF) or (ATP5PD and ATP5MG and ATP5MGL and DMAC2L and NSF and ATP5F1A and ATP5F1B and ATP5F1C and ATP5F1D and ATP5F1E and ATP5PB and ATP5MC1 and ATP5ME and ATP5PF and ATP5PO and ATP5MF) or (ATP5PD and ATP5MG and ATP5MGL and DMAC2L and NSF and ATP5F1A and ATP5F1B and ATP5F1C and ATP5F1D and ATP5F1E and ATP5PB and ATP5MC1 and ATP5ME and ATP5PF and ATP5PO and ATP5MF) or (ATP5PD and ATP5MG and ATP5MGL and DMAC2L and NSF and ATP5F1A and ATP5F1B and ATP5F1C and ATP5F1D and ATP5F1E and ATP5PB and ATP5MC1 and ATP5ME and ATP5PF and ATP5PO and ATP5MF) or (ATP5PD and ATP5MG and ATP5MGL and DMAC2L and NSF and ATP5F1A and ATP5F1B and ATP5F1C and ATP5F1D and ATP5F1E and ATP5PB and ATP5MC1 and ATP5ME and ATP5PF and ATP5PO and ATP5MF) or (ATP5PD and ATP5MG and ATP5MGL and DMAC2L and NSF and ATP5F1A and ATP5F1B and ATP5F1C and ATP5F1D and ATP5F1E and ATP5PB and ATP5MC1 and ATP5ME and ATP5PF and ATP5PO and ATP5MF) or (ATP5PD and ATP5MG and ATP5MGL and DMAC2L and NSF and ATP5F1A and ATP5F1B and ATP5F1C and ATP5F1D and ATP5F1E and ATP5PB and ATP5MC1 and ATP5ME and ATP5PF and ATP5PO and ATP5MF) or (ATP5PD and ATP5MG and ATP5MGL and DMAC2L and NSF and ATP5F1A and ATP5F1B and ATP5F1C and ATP5F1D and ATP5F1E and ATP5PB and ATP5MC1 and ATP5ME and ATP5PF and ATP5PO and ATP5MF) or (ATP5PD and ATP5MG and ATP5MGL and DMAC2L and NSF and ATP5F1A and ATP5F1B and ATP5F1C and ATP5F1D and ATP5F1E and ATP5PB and ATP5MC1 and ATP5ME and ATP5PF and ATP5PO and ATP5MF) or (ATP5PD and ATP5MG and ATP5MGL and DMAC2L and NSF and ATP5F1A and ATP5F1B and ATP5F1C and ATP5F1D and ATP5F1E and ATP5PB and ATP5MC1 and ATP5ME and ATP5PF and ATP5PO and ATP5MF) or (ATP5PD and ATP5MG and ATP5MGL and DMAC2L and NSF and ATP5F1A and ATP5F1B and ATP5F1C and ATP5F1D and ATP5F1E and ATP5PB and ATP5MC1 and ATP5ME and ATP5PF and ATP5PO and ATP5MF) or (ATP5PD and ATP5MG and ATP5MGL and DMAC2L and NSF and ATP5F1A and ATP5F1B and ATP5F1C and ATP5F1D and ATP5F1E and ATP5PB and ATP5MC1 and ATP5ME and ATP5PF and ATP5PO and ATP5MF) or (ATP5PD and ATP5MG and ATP5MGL and DMAC2L and NSF and ATP5F1A and ATP5F1B and ATP5F1C and ATP5F1D and ATP5F1E and ATP5PB and ATP5MC1 and ATP5ME and ATP5PF and ATP5PO and ATP5MF) or (ATP5PD and ATP5MG and ATP5MGL and DMAC2L and NSF and ATP5F1A and ATP5F1B and ATP5F1C and ATP5F1D and ATP5F1E and ATP5PB and ATP5MC2 and ATP5ME and ATP5PF and ATP5PO and ATP5MF) or (ATP5PD and ATP5MG and ATP5MGL and DMAC2L and NSF and ATP5F1A and ATP5F1B and ATP5F1C and ATP5F1D and ATP5F1E and ATP5PB and ATP5MC2 and ATP5ME and ATP5PF and ATP5PO and ATP5MF) or (ATP5PD and ATP5MG and ATP5MGL and DMAC2L and NSF and ATP5F1A and ATP5F1B and ATP5F1C and ATP5F1D and ATP5F1E and ATP5PB and ATP5MC2 and ATP5ME and ATP5PF and ATP5PO and ATP5MF) or (ATP5PD and ATP5MG and ATP5MGL and DMAC2L and NSF and ATP5F1A and ATP5F1B and ATP5F1C and ATP5F1D and ATP5F1E and ATP5PB and ATP5MC2 and ATP5ME and ATP5PF and ATP5PO and ATP5MF) or (ATP5PD and ATP5MG and ATP5MGL and DMAC2L and NSF and ATP5F1A and ATP5F1B and ATP5F1C and ATP5F1D and ATP5F1E and ATP5PB and ATP5MC2 and ATP5ME and ATP5PF and ATP5PO and ATP5MF) or (ATP5PD and ATP5MG and ATP5MGL and DMAC2L and NSF and ATP5F1A and ATP5F1B and ATP5F1C and ATP5F1D and ATP5F1E and ATP5PB and ATP5MC2 and ATP5ME and ATP5PF and ATP5PO and ATP5MF) or (ATP5PD and ATP5MG and ATP5MGL and DMAC2L and NSF and ATP5F1A and ATP5F1B and ATP5F1C and ATP5F1D and ATP5F1E and ATP5PB and ATP5MC2 and ATP5ME and ATP5PF and ATP5PO and ATP5MF) or (ATP5PD and ATP5MG and ATP5MGL and DMAC2L and NSF and ATP5F1A and ATP5F1B and ATP5F1C and ATP5F1D and ATP5F1E and ATP5PB and ATP5MC2 and ATP5ME and ATP5PF and ATP5PO and ATP5MF) or (ATP5PD and ATP5MG and ATP5MGL and DMAC2L and NSF and ATP5F1A and ATP5F1B and ATP5F1C and ATP5F1D and ATP5F1E and ATP5PB and ATP5MC2 and ATP5ME and ATP5PF and ATP5PO and ATP5MF) or (ATP5PD and ATP5MG and ATP5MGL and DMAC2L and NSF and ATP5F1A and ATP5F1B and ATP5F1C and ATP5F1D and ATP5F1E and ATP5PB and ATP5MC2 and ATP5ME and ATP5PF and ATP5PO and ATP5MF) or (ATP5PD and ATP5MG and ATP5MGL and DMAC2L and NSF and ATP5F1A and ATP5F1B and ATP5F1C and ATP5F1D and ATP5F1E and ATP5PB and ATP5MC2 and ATP5ME and ATP5PF and ATP5PO and ATP5MF) or (ATP5PD and ATP5MG and ATP5MGL and DMAC2L and NSF and ATP5F1A and ATP5F1B and ATP5F1C and ATP5F1D and ATP5F1E and ATP5PB and ATP5MC2 and ATP5ME and ATP5PF and ATP5PO and ATP5MF) or (ATP5PD and ATP5MG and ATP5MGL and DMAC2L and NSF and ATP5F1A and ATP5F1B and ATP5F1C and ATP5F1D and ATP5F1E and ATP5PB and ATP5MC2 and ATP5ME and ATP5PF and ATP5PO and ATP5MF) or (ATP5PD and ATP5MG and ATP5MGL and DMAC2L and NSF and ATP5F1A and ATP5F1B and ATP5F1C and ATP5F1D and ATP5F1E and ATP5PB and ATP5MC2 and ATP5ME and ATP5PF and ATP5PO and ATP5MF) or (ATP5PD and ATP5MG and ATP5MGL and DMAC2L and NSF and ATP5F1A and ATP5F1B and ATP5F1C and ATP5F1D and ATP5F1E and ATP5PB and ATP5MC2 and ATP5ME and ATP5PF and ATP5PO and ATP5MF) or (ATP5PD and ATP5MG and ATP5MGL and DMAC2L and NSF and ATP5F1A and ATP5F1B and ATP5F1C and ATP5F1D and ATP5F1E and ATP5PB and ATP5MC2 and ATP5ME and ATP5PF and ATP5PO and ATP5MF) or (ATP5PD and ATP5MG and ATP5MGL and DMAC2L and NSF and ATP5F1A and ATP5F1B and ATP5F1C and ATP5F1D and ATP5F1E and ATP5PB and ATP5MC2 and ATP5ME and ATP5PF and ATP5PO and ATP5MF) or (ATP5PD and ATP5MG and ATP5MGL and DMAC2L and NSF and ATP5F1A and ATP5F1B and ATP5F1C and ATP5F1D and ATP5F1E and ATP5PB and ATP5MC2 and ATP5ME and ATP5PF and ATP5PO and ATP5MF) or (ATP5PD and ATP5MG and ATP5MGL and DMAC2L and NSF and ATP5F1A and ATP5F1B and ATP5F1C and ATP5F1D and ATP5F1E and ATP5PB and ATP5MC2 and ATP5ME and ATP5PF and ATP5PO and ATP5MF) or (ATP5PD and ATP5MG and ATP5MGL and DMAC2L and NSF and ATP5F1A and ATP5F1B and ATP5F1C and ATP5F1D and ATP5F1E and ATP5PB and ATP5MC2 and ATP5ME and ATP5PF and ATP5PO and ATP5MF) or (ATP5PD and ATP5MG and ATP5MGL and DMAC2L and NSF and ATP5F1A and ATP5F1B and ATP5F1C and ATP5F1D and ATP5F1E and ATP5PB and ATP5MC2 and ATP5ME and ATP5PF and ATP5PO and ATP5MF) or (ATP5PD and ATP5MG and ATP5MGL and DMAC2L and NSF and ATP5F1A and ATP5F1B and ATP5F1C and ATP5F1D and ATP5F1E and ATP5PB and ATP5MC2 and ATP5ME and ATP5PF and ATP5PO and ATP5MF) or (ATP5PD and ATP5MG and ATP5MGL and DMAC2L and NSF and ATP5F1A and ATP5F1B and ATP5F1C and ATP5F1D and ATP5F1E and ATP5PB and ATP5MC2 and ATP5ME and ATP5PF and ATP5PO and ATP5MF) or (ATP5PD and ATP5MG and ATP5MGL and DMAC2L and NSF and ATP5F1A and ATP5F1B and ATP5F1C and ATP5F1D and ATP5F1E and ATP5PB and ATP5MC2 and ATP5ME and ATP5PF and ATP5PO and ATP5MF) or (ATP5PD and ATP5MG and ATP5MGL and DMAC2L and NSF and ATP5F1A and ATP5F1B and ATP5F1C and ATP5F1D and ATP5F1E and ATP5PB and ATP5MC2 and ATP5ME and ATP5PF and ATP5PO and ATP5MF) or (ATP5PD and ATP5MG and ATP5MGL and DMAC2L and NSF and ATP5F1A and ATP5F1B and ATP5F1C and ATP5F1D and ATP5F1E and ATP5PB and ATP5MC2 and ATP5ME and ATP5PF and ATP5PO and ATP5MF) or (ATP5PD and ATP5MG and ATP5MGL and DMAC2L and NSF and ATP5F1A and ATP5F1B and ATP5F1C and ATP5F1D and ATP5F1E and ATP5PB and ATP5MC2 and ATP5ME and ATP5PF and ATP5PO and ATP5MF) or (ATP5PD and ATP5MG and ATP5MGL and DMAC2L and NSF and ATP5F1A and ATP5F1B and ATP5F1C and ATP5F1D and ATP5F1E and ATP5PB and ATP5MC2 and ATP5ME and ATP5PF and ATP5PO and ATP5MF) or (ATP5PD and ATP5MG and ATP5MGL and DMAC2L and NSF and ATP5F1A and ATP5F1B and ATP5F1C and ATP5F1D and ATP5F1E and ATP5PB and ATP5MC2 and ATP5ME and ATP5PF and ATP5PO and ATP5MF) or (ATP5PD and ATP5MG and ATP5MGL and DMAC2L and NSF and ATP5F1A and ATP5F1B and ATP5F1C and ATP5F1D and ATP5F1E and ATP5PB and ATP5MC2 and ATP5ME and ATP5PF and ATP5PO and ATP5MF) or (ATP5PD and ATP5MG and ATP5MGL and DMAC2L and NSF and ATP5F1A and ATP5F1B and ATP5F1C and ATP5F1D and ATP5F1E and ATP5PB and ATP5MC3 and ATP5ME and ATP5PF and ATP5PO and ATP5MF) or (ATP5PD and ATP5MG and ATP5MGL and DMAC2L and NSF and ATP5F1A and ATP5F1B and ATP5F1C and ATP5F1D and ATP5F1E and ATP5PB and ATP5MC3 and ATP5ME and ATP5PF and ATP5PO and ATP5MF) or (ATP5PD and ATP5MG and ATP5MGL and DMAC2L and NSF and ATP5F1A and ATP5F1B and ATP5F1C and ATP5F1D and ATP5F1E and ATP5PB and ATP5MC3 and ATP5ME and ATP5PF and ATP5PO and ATP5MF) or (ATP5PD and ATP5MG and ATP5MGL and DMAC2L and NSF and ATP5F1A and ATP5F1B and ATP5F1C and ATP5F1D and ATP5F1E and ATP5PB and ATP5MC3 and ATP5ME and ATP5PF and ATP5PO and ATP5MF) or (ATP5PD and ATP5MG and ATP5MGL and DMAC2L and NSF and ATP5F1A and ATP5F1B and ATP5F1C and ATP5F1D and ATP5F1E and ATP5PB and ATP5MC3 and ATP5ME and ATP5PF and ATP5PO and ATP5MF) or (ATP5PD and ATP5MG and ATP5MGL and DMAC2L and NSF and ATP5F1A and ATP5F1B and ATP5F1C and ATP5F1D and ATP5F1E and ATP5PB and ATP5MC3 and ATP5ME and ATP5PF and ATP5PO and ATP5MF) or (ATP5PD and ATP5MG and ATP5MGL and DMAC2L and NSF and ATP5F1A and ATP5F1B and ATP5F1C and ATP5F1D and ATP5F1E and ATP5PB and ATP5MC3 and ATP5ME and ATP5PF and ATP5PO and ATP5MF) or (ATP5PD and ATP5MG and ATP5MGL and DMAC2L and NSF and ATP5F1A and ATP5F1B and ATP5F1C and ATP5F1D and ATP5F1E and ATP5PB and ATP5MC3 and ATP5ME and ATP5PF and ATP5PO and ATP5MF) or (ATP5PD and ATP5MG and ATP5MGL and DMAC2L and NSF and ATP5F1A and ATP5F1B and ATP5F1C and ATP5F1D and ATP5F1E and ATP5PB and ATP5MC3 and ATP5ME and ATP5PF and ATP5PO and ATP5MF) or (ATP5PD and ATP5MG and ATP5MGL and DMAC2L and NSF and ATP5F1A and ATP5F1B and ATP5F1C and ATP5F1D and ATP5F1E and ATP5PB and ATP5MC3 and ATP5ME and ATP5PF and ATP5PO and ATP5MF) or (ATP5PD and ATP5MG and ATP5MGL and DMAC2L and NSF and ATP5F1A and ATP5F1B and ATP5F1C and ATP5F1D and ATP5F1E and ATP5PB and ATP5MC3 and ATP5ME and ATP5PF and ATP5PO and ATP5MF) or (ATP5PD and ATP5MG and ATP5MGL and DMAC2L and NSF and ATP5F1A and ATP5F1B and ATP5F1C and ATP5F1D and ATP5F1E and ATP5PB and ATP5MC3 and ATP5ME and ATP5PF and ATP5PO and ATP5MF) or (ATP5PD and ATP5MG and ATP5MGL and DMAC2L and NSF and ATP5F1A and ATP5F1B and ATP5F1C and ATP5F1D and ATP5F1E and ATP5PB and ATP5MC3 and ATP5ME and ATP5PF and ATP5PO and ATP5MF) or (ATP5PD and ATP5MG and ATP5MGL and DMAC2L and NSF and ATP5F1A and ATP5F1B and ATP5F1C and ATP5F1D and ATP5F1E and ATP5PB and ATP5MC3 and ATP5ME and ATP5PF and ATP5PO and ATP5MF) or (ATP5PD and ATP5MG and ATP5MGL and DMAC2L and NSF and ATP5F1A and ATP5F1B and ATP5F1C and ATP5F1D and ATP5F1E and ATP5PB and ATP5MC3 and ATP5ME and ATP5PF and ATP5PO and ATP5MF) or (ATP5PD and ATP5MG and ATP5MGL and DMAC2L and NSF and ATP5F1A and ATP5F1B and ATP5F1C and ATP5F1D and ATP5F1E and ATP5PB and ATP5MC3 and ATP5ME and ATP5PF and ATP5PO and ATP5MF) or (ATP5PD and ATP5MG and ATP5MGL and DMAC2L and NSF and ATP5F1A and ATP5F1B and ATP5F1C and ATP5F1D and ATP5F1E and ATP5PB and ATP5MC3 and ATP5ME and ATP5PF and ATP5PO and ATP5MF) or (ATP5PD and ATP5MG and ATP5MGL and DMAC2L and NSF and ATP5F1A and ATP5F1B and ATP5F1C and ATP5F1D and ATP5F1E and ATP5PB and ATP5MC3 and ATP5ME and ATP5PF and ATP5PO and ATP5MF) or (ATP5PD and ATP5MG and ATP5MGL and DMAC2L and NSF and ATP5F1A and ATP5F1B and ATP5F1C and ATP5F1D and ATP5F1E and ATP5PB and ATP5MC3 and ATP5ME and ATP5PF and ATP5PO and ATP5MF) or (ATP5PD and ATP5MG and ATP5MGL and DMAC2L and NSF and ATP5F1A and ATP5F1B and ATP5F1C and ATP5F1D and ATP5F1E and ATP5PB and ATP5MC3 and ATP5ME and ATP5PF and ATP5PO and ATP5MF) or (ATP5PD and ATP5MG and ATP5MGL and DMAC2L and NSF and ATP5F1A and ATP5F1B and ATP5F1C and ATP5F1D and ATP5F1E and ATP5PB and ATP5MC3 and ATP5ME and ATP5PF and ATP5PO and ATP5MF) or (ATP5PD and ATP5MG and ATP5MGL and DMAC2L and NSF and ATP5F1A and ATP5F1B and ATP5F1C and ATP5F1D and ATP5F1E and ATP5PB and ATP5MC3 and ATP5ME and ATP5PF and ATP5PO and ATP5MF) or (ATP5PD and ATP5MG and ATP5MGL and DMAC2L and NSF and ATP5F1A and ATP5F1B and ATP5F1C and ATP5F1D and ATP5F1E and ATP5PB and ATP5MC3 and ATP5ME and ATP5PF and ATP5PO and ATP5MF) or (ATP5PD and ATP5MG and ATP5MGL and DMAC2L and NSF and ATP5F1A and ATP5F1B and ATP5F1C and ATP5F1D and ATP5F1E and ATP5PB and ATP5MC3 and ATP5ME and ATP5PF and ATP5PO and ATP5MF) or (ATP5PD and ATP5MG and ATP5MGL and DMAC2L and NSF and ATP5F1A and ATP5F1B and ATP5F1C and ATP5F1D and ATP5F1E and ATP5PB and ATP5MC3 and ATP5ME and ATP5PF and ATP5PO and ATP5MF) or (ATP5PD and ATP5MG and ATP5MGL and DMAC2L and NSF and ATP5F1A and ATP5F1B and ATP5F1C and ATP5F1D and ATP5F1E and ATP5PB and ATP5MC3 and ATP5ME and ATP5PF and ATP5PO and ATP5MF) or (ATP5PD and ATP5MG and ATP5MGL and DMAC2L and NSF and ATP5F1A and ATP5F1B and ATP5F1C and ATP5F1D and ATP5F1E and ATP5PB and ATP5MC3 and ATP5ME and ATP5PF and ATP5PO and ATP5MF) or (ATP5PD and ATP5MG and ATP5MGL and DMAC2L and NSF and ATP5F1A and ATP5F1B and ATP5F1C and ATP5F1D and ATP5F1E and ATP5PB and ATP5MC3 and ATP5ME and ATP5PF and ATP5PO and ATP5MF) or (ATP5PD and ATP5MG and ATP5MGL and DMAC2L and NSF and ATP5F1A and ATP5F1B and ATP5F1C and ATP5F1D and ATP5F1E and ATP5PB and ATP5MC3 and ATP5ME and ATP5PF and ATP5PO and ATP5MF) or (ATP5PD and ATP5MG and ATP5MGL and DMAC2L and NSF and ATP5F1A and ATP5F1B and ATP5F1C and ATP5F1D and ATP5F1E and ATP5PB and ATP5MC3 and ATP5ME and ATP5PF and ATP5PO and ATP5MF) or (ATP5PD and ATP5MG and ATP5MGL and DMAC2L and NSF and ATP5F1A and ATP5F1B and ATP5F1C and ATP5F1D and ATP5F1E and ATP5PB and ATP5MC3 and ATP5ME and ATP5PF and ATP5PO and ATP5MF) or (ATP5PD and ATP5MG and ATP5MGL and DMAC2L and NSF and ATP5F1A and ATP5F1B and ATP5F1C and ATP5F1D and ATP5F1E and ATP5PB and ATP5MC3 and ATP5ME and ATP5PF and ATP5PO and ATP5MF) or (ATP5PD and ATP5MG and ATP5MGL and DMAC2L and NSF and ATP5F1A and ATP5F1B and ATP5F1C and ATP5F1D and ATP5F1E and ATP5PB and ATP5MC3 and ATP5ME and ATP5PF and ATP5PO and ATP5MF) or (ATP5PD and ATP5MG and ATP5MGL and DMAC2L and NSF and ATP5F1A and ATP5F1B and ATP5F1C and ATP5F1D and ATP5F1E and ATP5PB and ATP5MC3 and ATP5ME and ATP5PF and ATP5PO and ATP5MF) or (ATP5PD and ATP5MG and ATP5MGL and DMAC2L and NSF and ATP5F1A and ATP5F1B and ATP5F1C and ATP5F1D and ATP5F1E and ATP5PB and ATP5MC3 and ATP5ME and ATP5PF and ATP5PO and ATP5MF) or (ATP5PD and ATP5MG and ATP5MGL and DMAC2L and NSF and ATP5F1A and ATP5F1B and ATP5F1C and ATP5F1D and ATP5F1E and ATP5PB and ATP5MC3 and ATP5ME and ATP5PF and ATP5PO and ATP5MF) or (ATP5PD and ATP5MG and ATP5MGL and DMAC2L and NSF and ATP5F1A and ATP5F1B and ATP5F1C and ATP5F1D and ATP5F1E and ATP5PB and ATP5MC3 and ATP5ME and ATP5PF and ATP5PO and ATP5MF) or (ATP5PD and ATP5MG and ATP5MGL and DMAC2L and NSF and ATP5F1A and ATP5F1B and ATP5F1C and ATP5F1D and ATP5F1E and ATP5PB and ATP5MC3 and ATP5ME and ATP5PF and ATP5PO and ATP5MF) or (ATP5PD and ATP5MG and ATP5MGL and DMAC2L and NSF and ATP5F1A and ATP5F1B and ATP5F1C and ATP5F1D and ATP5F1E and ATP5PB and ATP5MC3 and ATP5ME and ATP5PF and ATP5PO and ATP5MF) or (ATP5PD and ATP5MG and ATP5MGL and DMAC2L and NSF and ATP5F1A and ATP5F1B and ATP5F1C and ATP5F1D and ATP5F1E and ATP5PB and ATP5MC3 and ATP5ME and ATP5PF and ATP5PO and ATP5MF) or (ATP5PD and ATP5MG and ATP5MGL and DMAC2L and NSF and ATP5F1A and ATP5F1B and ATP5F1C and ATP5F1D and ATP5F1E and ATP5PB and ATP5MC3 and ATP5ME and ATP5PF and ATP5PO and ATP5MF) or (ATP5PD and ATP5MG and ATP5MGL and DMAC2L and NSF and ATP5F1A and ATP5F1B and ATP5F1C and ATP5F1D and ATP5F1E and ATP5PB and ATP5MC3 and ATP5ME and ATP5PF and ATP5PO and ATP5MF) or (ATP5PD and ATP5MG and ATP5MGL and DMAC2L and NSF and ATP5F1A and ATP5F1B and ATP5F1C and ATP5F1D and ATP5F1E and ATP5PB and ATP5MC3 and ATP5ME and ATP5PF and ATP5PO and ATP5MF) or (ATP5PD and ATP5MG and ATP5MGL and DMAC2L and NSF and ATP5F1A and ATP5F1B and ATP5F1C and ATP5F1D and ATP5F1E and ATP5PB and ATP5MC3 and ATP5ME and ATP5PF and ATP5PO and ATP5MF) or (ATP5PD and ATP5MG and ATP5MGL and DMAC2L and NSF and ATP5F1A and ATP5F1B and ATP5F1C and ATP5F1D and ATP5F1E and ATP5PB and ATP5MC3 and ATP5ME and ATP5PF and ATP5PO and ATP5MF) or (ATP5PD and ATP5MG and ATP5MGL and DMAC2L and NSF and ATP5F1A and ATP5F1B and ATP5F1C and ATP5F1D and ATP5F1E and ATP5PB and ATP5MC1 and ATP5ME and ATP5PF and ATP5PO and ATP5MF) or (ATP5PD and ATP5MG and ATP5MGL and DMAC2L and NSF and ATP5F1A and ATP5F1B and ATP5F1C and ATP5F1D and ATP5F1E and ATP5PB and ATP5MC1 and ATP5ME and ATP5PF and ATP5PO and ATP5MF) or (ATP5PD and ATP5MG and ATP5MGL and DMAC2L and NSF and ATP5F1A and ATP5F1B and ATP5F1C and ATP5F1D and ATP5F1E and ATP5PB and ATP5MC1 and ATP5ME and ATP5PF and ATP5PO and ATP5MF) or (ATP5PD and ATP5MG and ATP5MGL and DMAC2L and NSF and ATP5F1A and ATP5F1B and ATP5F1C and ATP5F1D and ATP5F1E and ATP5PB and ATP5MC1 and ATP5ME and ATP5PF and ATP5PO and ATP5MF) or (ATP5PD and ATP5MG and ATP5MGL and DMAC2L and NSF and ATP5F1A and ATP5F1B and ATP5F1C and ATP5F1D and ATP5F1E and ATP5PB and ATP5MC1 and ATP5ME and ATP5PF and ATP5PO and ATP5MF) or (ATP5PD and ATP5MG and ATP5MGL and DMAC2L and NSF and ATP5F1A and ATP5F1B and ATP5F1C and ATP5F1D and ATP5F1E and ATP5PB and ATP5MC1 and ATP5ME and ATP5PF and ATP5PO and ATP5MF) or (ATP5PD and ATP5MG and ATP5MGL and DMAC2L and NSF and ATP5F1A and ATP5F1B and ATP5F1C and ATP5F1D and ATP5F1E and ATP5PB and ATP5MC1 and ATP5ME and ATP5PF and ATP5PO and ATP5MF) or (ATP5PD and ATP5MG and ATP5MGL and DMAC2L and NSF and ATP5F1A and ATP5F1B and ATP5F1C and ATP5F1D and ATP5F1E and ATP5PB and ATP5MC1 and ATP5ME and ATP5PF and ATP5PO and ATP5MF) or (ATP5PD and ATP5MG and ATP5MGL and DMAC2L and NSF and ATP5F1A and ATP5F1B and ATP5F1C and ATP5F1D and ATP5F1E and ATP5PB and ATP5MC1 and ATP5ME and ATP5PF and ATP5PO and ATP5MF) or (ATP5PD and ATP5MG and ATP5MGL and DMAC2L and NSF and ATP5F1A and ATP5F1B and ATP5F1C and ATP5F1D and ATP5F1E and ATP5PB and ATP5MC1 and ATP5ME and ATP5PF and ATP5PO and ATP5MF) or (ATP5PD and ATP5MG and ATP5MGL and DMAC2L and NSF and ATP5F1A and ATP5F1B and ATP5F1C and ATP5F1D and ATP5F1E and ATP5PB and ATP5MC1 and ATP5ME and ATP5PF and ATP5PO and ATP5MF) or (ATP5PD and ATP5MG and ATP5MGL and DMAC2L and NSF and ATP5F1A and ATP5F1B and ATP5F1C and ATP5F1D and ATP5F1E and ATP5PB and ATP5MC1 and ATP5ME and ATP5PF and ATP5PO and ATP5MF) or (ATP5PD and ATP5MG and ATP5MGL and DMAC2L and NSF and ATP5F1A and ATP5F1B and ATP5F1C and ATP5F1D and ATP5F1E and ATP5PB and ATP5MC1 and ATP5ME and ATP5PF and ATP5PO and ATP5MF) or (ATP5PD and ATP5MG and ATP5MGL and DMAC2L and NSF and ATP5F1A and ATP5F1B and ATP5F1C and ATP5F1D and ATP5F1E and ATP5PB and ATP5MC1 and ATP5ME and ATP5PF and ATP5PO and ATP5MF) or (ATP5PD and ATP5MG and ATP5MGL and DMAC2L and NSF and ATP5F1A and ATP5F1B and ATP5F1C and ATP5F1D and ATP5F1E and ATP5PB and ATP5MC1 and ATP5ME and ATP5PF and ATP5PO and ATP5MF) or (ATP5PD and ATP5MG and ATP5MGL and DMAC2L and NSF and ATP5F1A and ATP5F1B and ATP5F1C and ATP5F1D and ATP5F1E and ATP5PB and ATP5MC1 and ATP5ME and ATP5PF and ATP5PO and ATP5MF) or (ATP5PD and ATP5MG and ATP5MGL and DMAC2L and NSF and ATP5F1A and ATP5F1B and ATP5F1C and ATP5F1D and ATP5F1E and ATP5PB and ATP5MC1 and ATP5ME and ATP5PF and ATP5PO and ATP5MF) or (ATP5PD and ATP5MG and ATP5MGL and DMAC2L and NSF and ATP5F1A and ATP5F1B and ATP5F1C and ATP5F1D and ATP5F1E and ATP5PB and ATP5MC1 and ATP5ME and ATP5PF and ATP5PO and ATP5MF) or (ATP5PD and ATP5MG and ATP5MGL and DMAC2L and NSF and ATP5F1A and ATP5F1B and ATP5F1C and ATP5F1D and ATP5F1E and ATP5PB and ATP5MC1 and ATP5ME and ATP5PF and ATP5PO and ATP5MF) or (ATP5PD and ATP5MG and ATP5MGL and DMAC2L and NSF and ATP5F1A and ATP5F1B and ATP5F1C and ATP5F1D and ATP5F1E and ATP5PB and ATP5MC1 and ATP5ME and ATP5PF and ATP5PO and ATP5MF) or (ATP5PD and ATP5MG and ATP5MGL and DMAC2L and NSF and ATP5F1A and ATP5F1B and ATP5F1C and ATP5F1D and ATP5F1E and ATP5PB and ATP5MC1 and ATP5ME and ATP5PF and ATP5PO and ATP5MF) or (ATP5PD and ATP5MG and ATP5MGL and DMAC2L and NSF and ATP5F1A and ATP5F1B and ATP5F1C and ATP5F1D and ATP5F1E and ATP5PB and ATP5MC1 and ATP5ME and ATP5PF and ATP5PO and ATP5MF) or (ATP5PD and ATP5MG and ATP5MGL and DMAC2L and NSF and ATP5F1A and ATP5F1B and ATP5F1C and ATP5F1D and ATP5F1E and ATP5PB and ATP5MC1 and ATP5ME and ATP5PF and ATP5PO and ATP5MF) or (ATP5PD and ATP5MG and ATP5MGL and DMAC2L and NSF and ATP5F1A and ATP5F1B and ATP5F1C and ATP5F1D and ATP5F1E and ATP5PB and ATP5MC1 and ATP5ME and ATP5PF and ATP5PO and ATP5MF) or (ATP5PD and ATP5MG and ATP5MGL and DMAC2L and NSF and ATP5F1A and ATP5F1B and ATP5F1C and ATP5F1D and ATP5F1E and ATP5PB and ATP5MC1 and ATP5ME and ATP5PF and ATP5PO and ATP5MF) or (ATP5PD and ATP5MG and ATP5MGL and DMAC2L and NSF and ATP5F1A and ATP5F1B and ATP5F1C and ATP5F1D and ATP5F1E and ATP5PB and ATP5MC1 and ATP5ME and ATP5PF and ATP5PO and ATP5MF) or (ATP5PD and ATP5MG and ATP5MGL and DMAC2L and NSF and ATP5F1A and ATP5F1B and ATP5F1C and ATP5F1D and ATP5F1E and ATP5PB and ATP5MC1 and ATP5ME and ATP5PF and ATP5PO and ATP5MF) or (ATP5PD and ATP5MG and ATP5MGL and DMAC2L and NSF and ATP5F1A and ATP5F1B and ATP5F1C and ATP5F1D and ATP5F1E and ATP5PB and ATP5MC1 and ATP5ME and ATP5PF and ATP5PO and ATP5MF) or (ATP5PD and ATP5MG and ATP5MGL and DMAC2L and NSF and ATP5F1A and ATP5F1B and ATP5F1C and ATP5F1D and ATP5F1E and ATP5PB and ATP5MC1 and ATP5ME and ATP5PF and ATP5PO and ATP5MF) or (ATP5PD and ATP5MG and ATP5MGL and DMAC2L and NSF and ATP5F1A and ATP5F1B and ATP5F1C and ATP5F1D and ATP5F1E and ATP5PB and ATP5MC1 and ATP5ME and ATP5PF and ATP5PO and ATP5MF) or (ATP5PD and ATP5MG and ATP5MGL and DMAC2L and NSF and ATP5F1A and ATP5F1B and ATP5F1C and ATP5F1D and ATP5F1E and ATP5PB and ATP5MC2 and ATP5ME and ATP5PF and ATP5PO and ATP5MF) or (ATP5PD and ATP5MG and ATP5MGL and DMAC2L and NSF and ATP5F1A and ATP5F1B and ATP5F1C and ATP5F1D and ATP5F1E and ATP5PB and ATP5MC2 and ATP5ME and ATP5PF and ATP5PO and ATP5MF) or (ATP5PD and ATP5MG and ATP5MGL and DMAC2L and NSF and ATP5F1A and ATP5F1B and ATP5F1C and ATP5F1D and ATP5F1E and ATP5PB and ATP5MC2 and ATP5ME and ATP5PF and ATP5PO and ATP5MF) or (ATP5PD and ATP5MG and ATP5MGL and DMAC2L and NSF and ATP5F1A and ATP5F1B and ATP5F1C and ATP5F1D and ATP5F1E and ATP5PB and ATP5MC2 and ATP5ME and ATP5PF and ATP5PO and ATP5MF) or (ATP5PD and ATP5MG and ATP5MGL and DMAC2L and NSF and ATP5F1A and ATP5F1B and ATP5F1C and ATP5F1D and ATP5F1E and ATP5PB and ATP5MC2 and ATP5ME and ATP5PF and ATP5PO and ATP5MF) or (ATP5PD and ATP5MG and ATP5MGL and DMAC2L and NSF and ATP5F1A and ATP5F1B and ATP5F1C and ATP5F1D and ATP5F1E and ATP5PB and ATP5MC2 and ATP5ME and ATP5PF and ATP5PO and ATP5MF) or (ATP5PD and ATP5MG and ATP5MGL and DMAC2L and NSF and ATP5F1A and ATP5F1B and ATP5F1C and ATP5F1D and ATP5F1E and ATP5PB and ATP5MC2 and ATP5ME and ATP5PF and ATP5PO and ATP5MF) or (ATP5PD and ATP5MG and ATP5MGL and DMAC2L and NSF and ATP5F1A and ATP5F1B and ATP5F1C and ATP5F1D and ATP5F1E and ATP5PB and ATP5MC2 and ATP5ME and ATP5PF and ATP5PO and ATP5MF) or (ATP5PD and ATP5MG and ATP5MGL and DMAC2L and NSF and ATP5F1A and ATP5F1B and ATP5F1C and

Subsystem: Oxidative Phosphorylation